De Novo Triacylglycerol Biosynthesis TG(20:4(5Z,8Z,11Z,14Z)/22:0/24:1(15Z)) (SMP0076828, PW077844)

Organism: Bos taurus
Category: Metabolic

Summary:
A triglyceride (TG, triacylglycerol, TAG, or triacylglyceride) is an ester derived from glycerol and three fatty acids. Triglycerides are the main constituents of body fat in humans and other animals, as well as vegetable fat. They are also present in the blood to enable the bidirectional transference of adipose fat and blood glucose from the liver, and are a major component of human skin oils (Wikipedia). De novo biosynthesis of triglycerides is also known as the phosphatidic acid pathway, and it is mainly associated with the liver and adipose tissue. All membrane-localized enzymes are coloured dark green in the image. First, dihydroxyacetone phosphate (or glycerone phosphate) from glycolysis is used by the cytosolic enzyme glycerol-3-phosphate dehydrogenase [NAD(+)] to synthesize sn-glycerol 3-phosphate. Second, the mitochondrial outer membrane enzyme glycerol-3-phosphate acyltransferase esterifies an acyl-group to the sn-1 position of sn-glycerol 3-phosphate to form 1-acyl-sn-glycerol 3-phosphate (lysophosphatidic acid or LPA). The next three steps are localized to the endoplasmic reticulum membrane. The enzyme 1-acyl-sn-glycerol-3-phosphate acyltransferase converts LPA into phosphatidic acid (1,2-diacyl-sn-glycerol 3-phosphate) by esterifying an acyl-group to the sn-2 position of the glycerol backbone. Next, magnesium-dependent phosphatidate phosphatase catalyzes the conversion of phosphatidic acid into diacylglycerol. Last, the enzyme diacylglycerol O-acyltransferase synthesizes triacylglycerol from diacylglycerol and a fatty acyl-CoA.

Proteins:
Glycerol-3-phosphate dehydrogenase [NAD(+)], cytoplasmic (GPD1, Q5EA88); Dihydroxyacetone phosphate acyltransferase (GNPAT, A4IF87); Lipin 1 (LPIN1, E1BPE8); Diacylglycerol O-acyltransferase 1 (DGAT1, Q8MK44); 1-acyl-sn-glycerol-3-phosphate acyltransferase alpha (AGPAT1, Q95JH2)

Metabolites:
Arachidonyl-CoA; Coenzyme A; DG(20:4(5Z,8Z,11Z,14Z)/22:0/0:0); Dihydroxyacetone phosphate; Docosanoyl-CoA; Glycerol 3-phosphate; Hydrogen Ion; LPA(20:4(5Z,8Z,11Z,14Z)/0:0); NAD; NADH; Nervonoyl-CoA; PA(20:4(5Z,8Z,11Z,14Z)/22:0); Phosphate; TG(20:4(5Z,8Z,11Z,14Z)/22:0/24:1(15Z)); Water

Steps:
1. NADH + Dihydroxyacetone phosphate + Hydrogen Ion => NAD + Glycerol 3-phosphate; catalyst: Glycerol-3-phosphate dehydrogenase [NAD(+)], cytoplasmic (GPD1)
2. Arachidonyl-CoA + Glycerol 3-phosphate => Coenzyme A + LPA(20:4(5Z,8Z,11Z,14Z)/0:0); catalyst: Dihydroxyacetone phosphate acyltransferase (GNPAT)
3. Transport: LPA(20:4(5Z,8Z,11Z,14Z)/0:0) [Mitochondrial Outer Membrane] => LPA(20:4(5Z,8Z,11Z,14Z)/0:0) [Endoplasmic Reticulum Membrane]
4. LPA(20:4(5Z,8Z,11Z,14Z)/0:0) + Docosanoyl-CoA => Coenzyme A + PA(20:4(5Z,8Z,11Z,14Z)/22:0); catalyst: 1-acyl-sn-glycerol-3-phosphate acyltransferase alpha (AGPAT1)
5. PA(20:4(5Z,8Z,11Z,14Z)/22:0) + Water => DG(20:4(5Z,8Z,11Z,14Z)/22:0/0:0) + Phosphate; catalyst: Lipin 1 (LPIN1)
6. Nervonoyl-CoA + DG(20:4(5Z,8Z,11Z,14Z)/22:0/0:0) => Coenzyme A + TG(20:4(5Z,8Z,11Z,14Z)/22:0/24:1(15Z)); catalyst: Diacylglycerol O-acyltransferase 1 (DGAT1)

Linked pathways:
Glycolysis via Dihydroxyacetone phosphate